Cardiolipin Biosynthesis CL(i-12:0/i-16:0/18:0/i-21:0) (SMP0441963)

Organism: Homo sapiens
Category: Metabolite Pathway / Metabolic

Description:
Cardiolipin (CL) is an important component of the inner mitochondrial membrane where it constitutes about 20% of the total lipid composition. It is essential for the optimal function of numerous enzymes that are involved in mitochondrial energy metabolism (Wikipedia). Cardiolipin biosynthesis occurs mainly in the mitochondria, but there also exists an alternative synthesis route for CDP-diacylglycerol that takes place in the endoplasmic reticulum. This second route may supplement this pathway. All membrane-localized enzymes are coloured dark green in the image. First, dihydroxyacetone phosphate (or glycerone phosphate) from glycolysis is used by the cytosolic enzyme glycerol-3-phosphate dehydrogenase [NAD(+)] to synthesize sn-glycerol 3-phosphate. Second, the mitochondrial outer membrane enzyme glycerol-3-phosphate acyltransferase esterifies an acyl-group to the sn-1 position of sn-glycerol 3-phosphate to form 1-acyl-sn-glycerol 3-phosphate (lysophosphatidic acid or LPA). Third, the enzyme 1-acyl-sn-glycerol-3-phosphate acyltransferase converts LPA into phosphatidic acid (PA or 1,2-diacyl-sn-glycerol 3-phosphate) by esterifying an acyl-group to the sn-2 position of the glycerol backbone. PA is then transferred to the inner mitochondrial membrane to continue cardiolipin synthesis. Fourth, magnesium-dependent phosphatidate cytidylyltransferase catalyzes the conversion of PA into CDP-diacylglycerol. Fifth, CDP-diacylglycerol--glycerol-3-phosphate 3-phosphatidyltransferase synthesizes phosphatidylglycerophosphate (PGP). Sixth, phosphatidylglycerophosphatase and protein-tyrosine phosphatase dephosphorylates PGP to form phosphatidylglycerol (PG). Last, cardiolipin synthase catalyzes the synthesis of cardiolipin by transferring a phosphatidyl group from a second CDP-diacylglycerol to PG. It requires a divalent metal cation cofactor.

References:
PMID 16678169, PMID 21173190, PMID 22409430, PMID 16460752, PMID 24549054, PMID 7772607, PMID 14702039, PMID 17974005